Fructose and mannose metabolism in an organism or community that the file does not name
Subsystem of model_r1 (LabFisUFV/lista-GEM), a genome-scale metabolic model of an organism or community that the file does not name. It holds 19 reactions and 37 genes.

1. D-fructose 1-phosphate D-glyceraldehyde-3-phosphate-lyase, EC 4.1.2.13
   D-fructose 1-phosphate <=> D-glyceraldehyde + dihydroxyacetone phosphate  (cytoplasm)
   Genes: ODQ72705.1
   Note: Included by getModelFromHomology

2. fructose-bisphosphate aldolase, EC 4.1.2.13
   D-fructose 1,6-bisphosphate <=> dihydroxyacetone phosphate + glyceraldehyde 3-phosphate  (cytoplasm)
   Genes: ODQ72705.1
   Note: Included by getModelFromHomology

3. sedoheptulose 1,7-bisphosphate D-glyceraldehyde-3-phosphate-lyase, EC 4.1.2.13
   sedoheptulose 1,7-bisphosphate <=> D-erythrose 4-phosphate + dihydroxyacetone phosphate  (cytoplasm)
   Genes: ODQ72705.1
   Note: Included by getModelFromHomology

4. triose-phosphate isomerase, EC 5.3.1.1
   dihydroxyacetone phosphate <=> glyceraldehyde 3-phosphate  (cytoplasm)
   Genes: ODQ69158.1 or ODQ69323.1 or ODQ69341.1
   Note: Included by getModelFromHomology

5. D-sorbitol dehydrogenase (D-fructose producing), EC 1.1.1.14
   D-glucitol + NAD => D-fructose + H+ + NADH  (cytoplasm)
   Genes: ODQ68872.1 or ODQ69370.1 or ODQ70709.1 or ODQ71789.1 or ODQ72102.1 or ODQ72335.1 or ODQ76829.1
   Note: Included by getModelFromHomology

6. hexokinase (D-fructose:ATP), EC 2.7.1.1
   ATP + D-fructose => ADP + D-fructose 6-phosphate + H+  (cytoplasm)
   Genes: ODQ72957.1 or ODQ76220.1
   Note: Included by getModelFromHomology

7. 6-phosphofructo-2-kinase, EC 2.7.1.105
   ATP + D-fructose 6-phosphate => ADP + beta-D-fructose 2,6-bisphosphate + H+  (cytoplasm)
   Genes: ODQ72207.1 or ODQ72753.1
   Note: Included by getModelFromHomology

8. fructose-2,6-bisphosphate 2-phosphatase, EC 3.1.3.46
   beta-D-fructose 2,6-bisphosphate + H2O => D-fructose 6-phosphate + phosphate  (cytoplasm)
   Genes: ODQ72207.1 or ODQ72753.1 or ODQ76712.1
   Note: Included by getModelFromHomology

9. mannose-6-phosphate isomerase, EC 5.3.1.8
   D-mannose 6-phosphate <=> D-fructose 6-phosphate  (cytoplasm)
   Genes: ODQ73549.1
   Note: Included by getModelFromHomology

10. phosphofructokinase, EC 2.7.1.11
   ATP + D-fructose 6-phosphate => ADP + D-fructose 1,6-bisphosphate + H+  (cytoplasm)
   Genes: ODQ68926.1 and ODQ68926.1
   Note: Included by getModelFromHomology

11. fructose-bisphosphatase, EC 3.1.3.11
   D-fructose 1,6-bisphosphate + H2O => D-fructose 6-phosphate + phosphate  (cytoplasm)
   Genes: ODQ71522.1
   Note: Included by getModelFromHomology

12. mannitol dehydrogenase, EC 1.1.1.138
   NADP(+) + D-mannitol <=> D-fructose + H+ + NADPH  (cytoplasm)
   Genes: ODQ69151.1 or ODQ69163.1 or ODQ69230.1 or ODQ69345.1 or ODQ70326.1 or ODQ72610.1 or ODQ73330.1 or ODQ73403.1 or ODQ75723.1 or ODQ76828.1
   Note: Included by getModelFromHomology

13. dihydroxyacetone kinase, EC 2.7.1.28, 2.7.1.29
   ATP + glycerone => ADP + dihydroxyacetone phosphate + H+  (cytoplasm)
   Genes: ODQ68869.1 or ODQ69161.1 or ODQ69343.1 or ODQ69366.1 or ODQ69611.1 or ODQ74081.1 or ODQ68869.1 or ODQ69161.1 or ODQ69343.1 or ODQ69366.1 or ODQ69611.1 or ODQ74081.1
   Note: Included by getModelFromHomology

14. hexokinase (D-glucose:ATP), EC 2.7.1.1, 2.7.1.2
   ATP + D-glucose => ADP + D-glucose 6-phosphate + H+  (cytoplasm)
   Genes: ODQ72957.1 or ODQ76220.1 or ODQ72957.1 or ODQ76220.1
   Note: Included by getModelFromHomology

15. hexokinase (D-mannose:ATP), EC 2.7.1.1
   ATP + D-mannose => ADP + D-mannose 6-phosphate + H+  (cytoplasm)
   Genes: ODQ72957.1 or ODQ76220.1
   Note: Included by getModelFromHomology

16. phosphomannomutase, EC 5.4.2.8
   D-mannose 1-phosphate <=> D-mannose 6-phosphate  (cytoplasm)
   Genes: ODQ73238.1
   Note: Included by getModelFromHomology

17. L-sorbitol dehydrogenase (L-sorbose-producing), EC 1.1.1.14
   L-glucitol + NAD => H+ + L-sorbose + NADH  (cytoplasm)
   Genes: ODQ68872.1 or ODQ69370.1 or ODQ70709.1 or ODQ71789.1 or ODQ72102.1 or ODQ72335.1 or ODQ76829.1
   Note: Included by getModelFromHomology

18. mannose-1-phosphate guanylyltransferase, EC 2.7.7.13
   D-mannose 1-phosphate + GTP + H+ => diphosphate + GDP-alpha-D-mannose  (cytoplasm)
   Genes: ODQ72453.1
   Note: Included by getModelFromHomology

19. phosphofructokinase (s7p), EC 2.7.1.11
   ATP + sedoheptulose 7-phosphate => ADP + H+ + sedoheptulose 1,7-bisphosphate  (cytoplasm)
   Genes: ODQ68926.1 and ODQ68926.1
   Note: Included by getModelFromHomology

Genes: ODQ72207.1, ODQ72753.1, ODQ72705.1, ODQ68872.1, ODQ69370.1, ODQ70709.1, ODQ71789.1, ODQ72102.1, ODQ72335.1, ODQ76829.1, ODQ68869.1, ODQ69161.1, ODQ69343.1, ODQ69366.1, ODQ69611.1, ODQ74081.1, ODQ76712.1, ODQ71522.1, ODQ72957.1, ODQ76220.1, ODQ72453.1, ODQ73549.1, ODQ68926.1, ODQ73238.1, ODQ69158.1, ODQ69323.1, ODQ69341.1, ODQ69151.1, ODQ69163.1, ODQ69230.1, ODQ69345.1, ODQ70326.1, ODQ72610.1, ODQ73330.1, ODQ73403.1, ODQ75723.1, ODQ76828.1